Fructose and mannose metabolism in Enterococcus faecalis TX2134
Subsystem of AGORA2 Enterococcus faecalis TX2134, a genome-scale metabolic model of Enterococcus faecalis TX2134, version 2.01. It holds 11 reactions and 9 genes.

1. D-Fructose 1-Phosphate D-Glyceraldehyde-3-Phosphate-Lyase, EC 4.1.2.13
   D-Fructose 1-phosphate <-> Dihydroxyacetone phosphate + D-Glyceraldehyde  (cytosol)
   Genes: 749518.3.peg.711

2. Rhamnulose-1-phosphate aldolase, EC 4.1.2.19
   L-Rhamnulose 1-phosphate <-> Dihydroxyacetone phosphate + (S)-lactaldehyde  (cytosol)
   Genes: 749518.3.peg.1116

3. Hexokinase (D-Mannose:ATP), EC 2.7.1.1, 2.7.1.7
   ATP + D-Mannose -> ADP + proton + D-Mannose 6-phosphate  (cytosol)

4. Mannose-6-Phosphate Isomerase, EC 5.3.1.8
   D-Mannose 6-phosphate <-> D-Fructose 6-phosphate  (cytosol)
   Genes: 749518.3.peg.2279

5. mannitol-1-phosphate 5-dehydrogenase, EC 1.1.1.17
   D-Mannitol 1-phosphate + Nicotinamide adenine dinucleotide <-> D-Fructose 6-phosphate + proton + Nicotinamide adenine dinucleotide - reduced  (cytosol)
   Genes: 749518.3.peg.736

6. sorbitol-6-phosphate dehydrogenase, EC 1.1.1.140
   Nicotinamide adenine dinucleotide + D-Sorbitol 6-phosphate <-> D-Fructose 6-phosphate + proton + Nicotinamide adenine dinucleotide - reduced  (cytosol)
   Genes: 749518.3.peg.2754

7. Phosphomannomutase, EC 5.4.2.8
   D-Mannose 1-phosphate <-> D-Mannose 6-phosphate  (cytosol)
   Genes: 749518.3.peg.2571

8. L-rhamnose isomerase, EC 5.3.1.14
   L-Rhamnose <-> L-Rhamnulose  (cytosol)
   Genes: 749518.3.peg.1117

9. rhamnulokinase, EC 2.7.1.5
   ATP + L-Rhamnulose -> ADP + proton + L-Rhamnulose 1-phosphate  (cytosol)
   Genes: 749518.3.peg.1118

10. xylose isomerase, EC 5.3.1.5
   D-glucose <-> D-Fructose  (cytosol)
   Genes: 749518.3.peg.1629

11. Hexokinase (D-Fructose:ATP), EC 2.7.1.1, 2.7.1.4
   ATP + D-Fructose -> ADP + D-Fructose 6-phosphate + proton  (cytosol)